One subsystem of succinateaerobicNH4 (SBRG/MetPath), a genome-scale metabolic model of Escherichia coli str. K-12 substr. MG1655: 332 reactions and 248 genes (part 1 of 2).

1. 1,2 diacylglycerol transport via flipping (periplasm to cytoplasm, n-C12:0)
   1,2-Diacyl-sn-glycerol (didodecanoyl, n-C12:0) [periplasm] -> 1,2-Diacyl-sn-glycerol (didodecanoyl, n-C12:0) [cytosol]

2. 1,2 diacylglycerol transport via flipping (periplasm to cytoplasm, n-C14:0)
   1,2-Diacyl-sn-glycerol (ditetradecanoyl, n-C14:0) [periplasm] -> 1,2-Diacyl-sn-glycerol (ditetradecanoyl, n-C14:0) [cytosol]

3. 1,2 diacylglycerol transport via flipping (periplasm to cytoplasm, n-C14:1)
   1,2-Diacyl-sn-glycerol (ditetradec-7-enoyl, n-C14:1) [periplasm] -> 1,2-Diacyl-sn-glycerol (ditetradec-7-enoyl, n-C14:1) [cytosol]

4. 1,2 diacylglycerol transport via flipping (periplasm to cytoplasm, n-C16:0)
   1,2-Diacyl-sn-glycerol (dihexadecanoyl, n-C16:0) [periplasm] -> 1,2-Diacyl-sn-glycerol (dihexadecanoyl, n-C16:0) [cytosol]

5. 1,2 diacylglycerol transport via flipping (periplasm to cytoplasm, n-C16:1)
   1,2-Diacyl-sn-glycerol (dihexadec-9-enoyl, n-C16:1) [periplasm] -> 1,2-Diacyl-sn-glycerol (dihexadec-9-enoyl, n-C16:1) [cytosol]

6. 1,2 diacylglycerol transport via flipping (periplasm to cytoplasm, n-C18:0)
   1,2-Diacyl-sn-glycerol (dioctadecanoyl, n-C18:0) [periplasm] -> 1,2-Diacyl-sn-glycerol (dioctadecanoyl, n-C18:0) [cytosol]

7. 1,2 diacylglycerol transport via flipping (periplasm to cytoplasm, n-C18:1)
   1,2-Diacyl-sn-glycerol (dioctadec-11-enoyl, n-C18:1) [periplasm] -> 1,2-Diacyl-sn-glycerol (dioctadec-11-enoyl, n-C18:1) [cytosol]

8. (R)-Propane-1,2-diol facilitated transport (periplasm)
   (R)-Propane-1,2-diol [periplasm] <-> (R)-Propane-1,2-diol [cytosol]

9. (S)-Propane-1,2-diol facilitated transport (periplasm)
   (S)-Propane-1,2-diol [periplasm] <-> (S)-Propane-1,2-diol [cytosol]

10. 1,4-alpha-D-glucan transport via ABC system (periplasm)
   ATP [cytosol] + H2O [cytosol] + 1,4-alpha-D-glucan [periplasm] -> 1,4-alpha-D-glucan [cytosol] + ADP [cytosol] + H+ [cytosol] + Phosphate [cytosol]
   Genes: malE and malF and malG and malK

11. 2,3-diaminopropionate transport in via proton symport
   2,3-diaminopropionate [periplasm] + H+ [periplasm] -> 2,3-diaminopropionate [cytosol] + H+ [cytosol]

12. 2-Acyl-sn-glycero-3-phosphatidate (n-C12:0) transporter via facilitated diffusion (periplasm)
   2-dodecanoyl-sn-glycerol 3-phosphate [periplasm] -> 2-dodecanoyl-sn-glycerol 3-phosphate [cytosol]
   Genes: lplT

13. 2-Acyl-sn-glycero-3-phosphatidate (n-C14:0) transporter via facilitated diffusion (periplasm)
   2-tetradecanoyl-sn-glycerol 3-phosphate [periplasm] -> 2-tetradecanoyl-sn-glycerol 3-phosphate [cytosol]
   Genes: lplT

14. 2-Acyl-sn-glycero-3-phosphatidate (n-C14:1) transporter via facilitated diffusion (periplasm)
   2-tetradec-7-enoyl-sn-glycerol 3-phosphate [periplasm] -> 2-tetradec-7-enoyl-sn-glycerol 3-phosphate [cytosol]
   Genes: lplT

15. 2-Acyl-sn-glycero-3-phosphatidate (n-C16:0) transporter via facilitated diffusion (periplasm)
   2-hexadecanoyl-sn-glycerol 3-phosphate [periplasm] -> 2-hexadecanoyl-sn-glycerol 3-phosphate [cytosol]
   Genes: lplT

16. 2-Acyl-sn-glycero-3-phosphatidate (n-C16:1) transporter via facilitated diffusion (periplasm)
   2-hexadec-9-enoyl-sn-glycerol 3-phosphate [periplasm] -> 2-hexadec-9-enoyl-sn-glycerol 3-phosphate [cytosol]
   Genes: lplT

17. 2-Acyl-sn-glycero-3-phosphatidate (n-C18:0) transporter via facilitated diffusion (periplasm)
   2-octadecanoyl-sn-glycerol 3-phosphate [periplasm] -> 2-octadecanoyl-sn-glycerol 3-phosphate [cytosol]
   Genes: lplT

18. 2-Acyl-sn-glycero-3-phosphatidate (n-C18:1) transporter via facilitated diffusion (periplasm)
   2-octadec-11-enoyl-sn-glycerol 3-phosphate [periplasm] -> 2-octadec-11-enoyl-sn-glycerol 3-phosphate [cytosol]
   Genes: lplT

19. 2-Acyl-sn-glycero-3-phosphoethanolamine (n-C12:0) transporter via facilitated diffusion (periplasm)
   2-Acyl-sn-glycero-3-phosphoethanolamine (n-C12:0) [periplasm] -> 2-Acyl-sn-glycero-3-phosphoethanolamine (n-C12:0) [cytosol]
   Genes: lplT

20. 2-Acyl-sn-glycero-3-phosphoethanolamine (n-C14:0) transporter via facilitated diffusion (periplasm)
   2-Acyl-sn-glycero-3-phosphoethanolamine (n-C14:0) [periplasm] -> 2-Acyl-sn-glycero-3-phosphoethanolamine (n-C14:0) [cytosol]
   Genes: lplT

21. 2-Acyl-sn-glycero-3-phosphoethanolamine (n-C14:1) transporter via facilitated diffusion (periplasm)
   2-Acyl-sn-glycero-3-phosphoethanolamine (n-C14:1) [periplasm] -> 2-Acyl-sn-glycero-3-phosphoethanolamine (n-C14:1) [cytosol]
   Genes: lplT

22. 2-Acyl-sn-glycero-3-phosphoethanolamine (n-C16:0) transporter via facilitated diffusion (periplasm)
   2-Acyl-sn-glycero-3-phosphoethanolamine (n-C16:0) [periplasm] -> 2-Acyl-sn-glycero-3-phosphoethanolamine (n-C16:0) [cytosol]
   Genes: lplT

23. 2-Acyl-sn-glycero-3-phosphoethanolamine (n-C16:1) transporter via facilitated diffusion (periplasm)
   2-Acyl-sn-glycero-3-phosphoethanolamine (n-C16:1) [periplasm] -> 2-Acyl-sn-glycero-3-phosphoethanolamine (n-C16:1) [cytosol]
   Genes: lplT

24. 2-Acyl-sn-glycero-3-phosphoethanolamine (n-C18:0) transporter via facilitated diffusion (periplasm)
   2-Acyl-sn-glycero-3-phosphoethanolamine (n-C18:0) [periplasm] -> 2-Acyl-sn-glycero-3-phosphoethanolamine (n-C18:0) [cytosol]
   Genes: lplT

25. 2-Acyl-sn-glycero-3-phosphoethanolamine (n-C18:1) transporter via facilitated diffusion (periplasm)
   2-Acyl-sn-glycero-3-phosphoethanolamine (n-C18:1) [periplasm] -> 2-Acyl-sn-glycero-3-phosphoethanolamine (n-C18:1) [cytosol]
   Genes: lplT

26. 2-Acyl-sn-glycero-3-phosphoglycerol (n-C12:0) transporter via facilitated diffusion (periplasm)
   2-Acyl-sn-glycero-3-phosphoglycerol (n-C12:0) [periplasm] -> 2-Acyl-sn-glycero-3-phosphoglycerol (n-C12:0) [cytosol]
   Genes: lplT

27. 2-Acyl-sn-glycero-3-phosphoglycerol (n-C14:0) transporter via facilitated diffusion (periplasm)
   2-Acyl-sn-glycero-3-phosphoglycerol (n-C14:0) [periplasm] -> 2-Acyl-sn-glycero-3-phosphoglycerol (n-C14:0) [cytosol]
   Genes: lplT

28. 2-Acyl-sn-glycero-3-phosphoglycerol (n-C14:1) transporter via facilitated diffusion (periplasm)
   2-Acyl-sn-glycero-3-phosphoglycerol (n-C14:1) [periplasm] -> 2-Acyl-sn-glycero-3-phosphoglycerol (n-C14:1) [cytosol]
   Genes: lplT

29. 2-Acyl-sn-glycero-3-phosphoglycerol (n-C16:0) transporter via facilitated diffusion (periplasm)
   2-Acyl-sn-glycero-3-phosphoglycerol (n-C16:0) [periplasm] -> 2-Acyl-sn-glycero-3-phosphoglycerol (n-C16:0) [cytosol]
   Genes: lplT

30. 2-Acyl-sn-glycero-3-phosphoglycerol (n-C16:1) transporter via facilitated diffusion (periplasm)
   2-Acyl-sn-glycero-3-phosphoglycerol (n-C16:1) [periplasm] -> 2-Acyl-sn-glycero-3-phosphoglycerol (n-C16:1) [cytosol]
   Genes: lplT

31. 2-Acyl-sn-glycero-3-phosphoglycerol (n-C18:0) transporter via facilitated diffusion (periplasm)
   2-Acyl-sn-glycero-3-phosphoglycerol (n-C18:0) [periplasm] -> 2-Acyl-sn-glycero-3-phosphoglycerol (n-C18:0) [cytosol]
   Genes: lplT

32. 2-Acyl-sn-glycero-3-phosphoglycerol (n-C18:1) transporter via facilitated diffusion (periplasm)
   2-Acyl-sn-glycero-3-phosphoglycerol (n-C18:1) [periplasm] -> 2-Acyl-sn-glycero-3-phosphoglycerol (n-C18:1) [cytosol]
   Genes: lplT

33. 3-hydroxypropionate transport via proton symport (periplasm)
   3-Hydroxypropanoate [cytosol] + H+ [cytosol] -> 3-Hydroxypropanoate [periplasm] + H+ [periplasm]

34. 5-Dehydro-D-gluconate transport via proton symport, reversible (periplasm)
   5-Dehydro-D-gluconate [periplasm] + H+ [periplasm] <-> 5-Dehydro-D-gluconate [cytosol] + H+ [cytosol]
   Genes: idnT

35. 5-Methylthio-D-ribose transport via proton symport (periplasm)
   5-Methylthio-D-ribose [cytosol] + H+ [cytosol] -> 5-Methylthio-D-ribose [periplasm] + H+ [periplasm]

36. Acetoacetate transport via proton symport  (periplasm)
   Acetoacetate [periplasm] + H+ [periplasm] <-> Acetoacetate [cytosol] + H+ [cytosol]
   Genes: atoE

37. Acetaldehyde reversible transport (periplasm)
   Acetaldehyde [periplasm] <-> Acetaldehyde [cytosol]
   Genes: none (spontaneous)

38. N-Acetyl-D-glucosamine transport via PEP:Pyr PTS  (periplasm)
   Phosphoenolpyruvate [cytosol] + N-Acetyl-D-glucosamine [periplasm] -> N-Acetyl-D-glucosamine 6-phosphate [cytosol] + Pyruvate [cytosol]
   Genes: (crr and ptsG and ptsH and ptsI) or (nagE and ptsH and ptsI)

39. Pyruvate reversible transport via proton symport (periplasm)
   H+ [periplasm] + Pyruvate [periplasm] <-> H+ [cytosol] + Pyruvate [cytosol]

40. N-acetyl-D-mannosamine transport via PTS  (periplasm)
   Phosphoenolpyruvate [cytosol] + N-Acetyl-D-mannosamine [periplasm] -> N-Acetyl-D-mannosamine 6-phosphate [cytosol] + Pyruvate [cytosol]
   Genes: manX and manY and manZ and ptsH and ptsI

41. N-acetylmuramate transport via PEP:Pyr PTS (periplasm)
   Phosphoenolpyruvate [cytosol] + N-Acetylmuramate [periplasm] -> N-acetylmuramate 6-phosphate [cytosol] + Pyruvate [cytosol]
   Genes: crr and murP and ptsH and ptsI

42. N-acetylneuraminate proton symport (periplasm)
   N-Acetylneuraminate [periplasm] + H+ [periplasm] -> N-Acetylneuraminate [cytosol] + H+ [cytosol]
   Genes: nanT

43. O-Acetyl-L-serine export via facilitated transport
   O-Acetyl-L-serine [cytosol] -> O-Acetyl-L-serine [periplasm]
   Genes: eamB or eamA

44. Acetate reversible transport via proton symport (periplasm)
   Acetate [periplasm] + H+ [periplasm] <-> Acetate [cytosol] + H+ [cytosol]

45. Na+/Acetate symport (periplasm)
   Acetate [periplasm] + Sodium [periplasm] -> Acetate [cytosol] + Sodium [cytosol]
   Genes: actP

46. Adenine transport via proton symport (reversible) (periplasm)
   Adenine [periplasm] + H+ [periplasm] <-> Adenine [cytosol] + H+ [cytosol]
   Genes: xanP or adeP

47. Adenosine transport in via proton symport (periplasm)
   Adenosine [periplasm] + H+ [periplasm] -> Adenosine [cytosol] + H+ [cytosol]
   Genes: nupG or nupC

48. Adenosine transport in via proton symport (periplasm)
   Adenosine [periplasm] + H+ [periplasm] <-> Adenosine [cytosol] + H+ [cytosol]
   Genes: xapB

49. Adenosylcobalamin transport via ABC system (periplasm)
   ATP [cytosol] + H2O [cytosol] + Adenosylcobalamin [periplasm] -> Adenosylcobalamin [cytosol] + ADP [cytosol] + H+ [cytosol] + Phosphate [cytosol]
   Genes: btuC and btuD and btuF

50. 2-oxoglutarate reversible transport via symport (periplasm)
   2-Oxoglutarate [periplasm] + H+ [periplasm] <-> 2-Oxoglutarate [cytosol] + H+ [cytosol]
   Genes: kgtP

51. D-alanyl-D-alanine (DalaDala) transport via ABC system (periplasm)
   ATP [cytosol] + H2O [cytosol] + D-Alanyl-D-alanine [periplasm] -> ADP [cytosol] + D-Alanyl-D-alanine [cytosol] + H+ [cytosol] + Phosphate [cytosol]
   Genes: (ddpA and ddpB and ddpC and ddpD and ddpF) or (dppA and dppB and dppC and dppD and dppF)

52. L-alanine transport via ABC system (periplasm)
   ATP [cytosol] + H2O [cytosol] + L-Alanine [periplasm] -> ADP [cytosol] + L-Alanine [cytosol] + H+ [cytosol] + Phosphate [cytosol]
   Genes: livF and livG and livH and livJ and livM

53. L-alanine transport in via proton symport (periplasm)
   L-Alanine [periplasm] + H+ [periplasm] <-> L-Alanine [cytosol] + H+ [cytosol]

54. L-alanine transport in via proton symport (periplasm)
   L-Alanine [periplasm] + H+ [periplasm] -> L-Alanine [cytosol] + H+ [cytosol]
   Genes: cycA

55. L-alanine transport in via sodium symport (periplasm)
   L-Alanine [periplasm] + Sodium [periplasm] -> L-Alanine [cytosol] + Sodium [cytosol]
   Genes: yaaJ

56. Allantoin transport in via proton symport (periplasm)
   Allantoin [periplasm] + H+ [periplasm] <-> Allantoin [cytosol] + H+ [cytosol]
   Genes: allW

57. D-allose transport via ABC system (periplasm)
   ATP [cytosol] + H2O [cytosol] + D-Allose [periplasm] -> ADP [cytosol] + D-Allose [cytosol] + H+ [cytosol] + Phosphate [cytosol]
   Genes: alsA and alsB and alsC

58. Aerobactin transport via ABC system (periplasm)
   ATP [cytosol] + H2O [cytosol] + Aerobactin [periplasm] -> ADP [cytosol] + Aerobactin [cytosol] + H+ [cytosol] + Phosphate [cytosol]
   Genes: fhuB and fhuC and fhuD

59. Arbutin transport via PEP:Pyr PTS (periplasm)
   Phosphoenolpyruvate [cytosol] + Arbutin [periplasm] -> Arbutin 6-phosphate [cytosol] + Pyruvate [cytosol]
   Genes: (bglF and ptsH and ptsI) or (ascF and ptsH and ptsI)

60. L-ascorbate transport via PEP:Pyr PTS (periplasm)
   Phosphoenolpyruvate [cytosol] + L-Ascorbate [periplasm] -> L-ascorbate-6-phosphate [cytosol] + Pyruvate [cytosol]
   Genes: ptsH and ptsI and ulaC and ulaB and ulaA

61. L-asparagine transport via ABC system (periplasm)
   ATP [cytosol] + H2O [cytosol] + L-Asparagine [periplasm] -> ADP [cytosol] + L-Asparagine [cytosol] + H+ [cytosol] + Phosphate [cytosol]

62. L-asparagine reversible transport via proton symport (periplasm)
   L-Asparagine [periplasm] + H+ [periplasm] <-> L-Asparagine [cytosol] + H+ [cytosol]
   Genes: ansP

63. Arsenite efflux via ATP hydrolysis (periplasm), EC 3.6.3.16
   Arsenite [cytosol] + ATP [cytosol] + H2O [cytosol] -> ADP [cytosol] + H+ [cytosol] + Phosphate [cytosol] + Arsenite [periplasm]
   Genes: arsB

64. L-aspartate transport via ABC system (periplasm), EC 3.6.3.21
   ATP [cytosol] + H2O [cytosol] + L-Aspartate [periplasm] -> ADP [cytosol] + L-Aspartate [cytosol] + H+ [cytosol] + Phosphate [cytosol]
   Genes: gltI and gltJ and gltK and gltL

65. L-aspartate transport in via proton symport (periplasm)
   L-Aspartate [periplasm] + H+ [periplasm] <-> L-Aspartate [cytosol] + H+ [cytosol]

66. Aspartate transport via proton symport (2 H) (periplasm)
   L-Aspartate [periplasm] + 2 H+ [periplasm] -> L-Aspartate [cytosol] + 2 H+ [cytosol]
   Genes: dctA

67. L-asparate transport via proton symport (3 H) (periplasm)
   L-Aspartate [periplasm] + 3 H+ [periplasm] -> L-Aspartate [cytosol] + 3 H+ [cytosol]
   Genes: dcuA or dcuB

68. L-aspartate transport in via proton symport (periplasm)
   L-Aspartate [periplasm] + H+ [periplasm] -> L-Aspartate [cytosol] + H+ [cytosol]
   Genes: gltP

69. Beta-alanine transport in via proton symport (periplasm)
   Beta-Alanine [periplasm] + H+ [periplasm] -> Beta-Alanine [cytosol] + H+ [cytosol]
   Genes: cycA

70. Biotin transport via proton symport (periplasm)
   Biotin [periplasm] + H+ [periplasm] -> Biotin [cytosol] + H+ [cytosol]

71. Butanesulfonate transport via ABC system (periplasm)
   ATP [cytosol] + H2O [cytosol] + Butanesulfonate [periplasm] -> ADP [cytosol] + Butanesulfonate [cytosol] + H+ [cytosol] + Phosphate [cytosol]
   Genes: (ssuA and ssuB and ssuC) or (tauA and tauB and tauC)

72. Butyrate transport via proton symport, reversible (periplasm)
   Butyrate (n-C4:0) [periplasm] + H+ [periplasm] <-> Butyrate (n-C4:0) [cytosol] + H+ [cytosol]
   Genes: atoE

73. Cobinamide transport via ABC system (uptake, periplasm), EC 3.6.3.33
   ATP [cytosol] + H2O [cytosol] + Cobinamide [periplasm] -> ADP [cytosol] + Cobinamide [cytosol] + H+ [cytosol] + Phosphate [cytosol]
   Genes: btuC and btuD and btuF

74. Cob(1)alamin transport via ABC system (periplasm), EC 3.6.3.33
   ATP [cytosol] + H2O [cytosol] + Cob(I)alamin [periplasm] -> ADP [cytosol] + Cob(I)alamin [cytosol] + H+ [cytosol] + Phosphate [cytosol]
   Genes: btuC and btuD and btuF

75. L-Cysteinylglycine (Cys-Gly) transport via ABC system (periplasm)
   ATP [cytosol] + H2O [cytosol] + Cys-Gly [periplasm] -> ADP [cytosol] + Cys-Gly [cytosol] + H+ [cytosol] + Phosphate [cytosol]
   Genes: dppA and dppB and dppC and dppD and dppF

76. Choline transport via ABC system (periplasm)
   ATP [cytosol] + H2O [cytosol] + Choline [periplasm] -> ADP [cytosol] + Choline [cytosol] + H+ [cytosol] + Phosphate [cytosol]
   Genes: yehW and yehX and yehY and osmF

77. Choline transport via proton symport (periplasm)
   Choline [periplasm] + H+ [periplasm] -> Choline [cytosol] + H+ [cytosol]
   Genes: betT or yeaV

78. Chitobiose transport via PEP:Pyr PTS (periplasm)
   Phosphoenolpyruvate [cytosol] + N,N'-diacetylchitobiose [periplasm] -> Diacetylchitobiose-6-phosphate [cytosol] + Pyruvate [cytosol]
   Genes: ptsI

79. CO2 transporter via diffusion (periplasm)
   CO2 [periplasm] <-> CO2 [cytosol]
   Genes: none (spontaneous)

80. Coprogen transport via ABC system (periplasm)
   ATP [cytosol] + H2O [cytosol] + Coprogen [periplasm] -> ADP [cytosol] + Coprogen [cytosol] + H+ [cytosol] + Phosphate [cytosol]
   Genes: fhuB and fhuC and fhuD

81. L-carnitine transport via ABC system (periplasm)
   ATP [cytosol] + H2O [cytosol] + L-Carnitine [periplasm] -> ADP [cytosol] + L-Carnitine [cytosol] + H+ [cytosol] + Phosphate [cytosol]
   Genes: proV and proW and proX

82. L-carnitine outward transport (H+ antiport)
   L-Carnitine [periplasm] + H+ [periplasm] <-> L-Carnitine [cytosol] + H+ [cytosol]
   Genes: proP

83. Carnitine/butyrobetaine antiporter (periplasm)
   Gamma-butyrobetaine [cytosol] + L-Carnitine [periplasm] -> L-Carnitine [cytosol] + Gamma-butyrobetaine [periplasm]
   Genes: caiT

84. Cytosine transport in via proton symport (periplasm)
   Cytosine [periplasm] + H+ [periplasm] -> Cytosine [cytosol] + H+ [cytosol]
   Genes: codB

85. Crotonobetaine transport via ABC system (periplasm)
   ATP [cytosol] + H2O [cytosol] + Crotonobetaine [periplasm] -> ADP [cytosol] + Crotonobetaine [cytosol] + H+ [cytosol] + Phosphate [cytosol]
   Genes: proV and proW and proX

86. Cronobetaine outward transport (H+ antiport)
   Crotonobetaine [periplasm] + H+ [periplasm] <-> Crotonobetaine [cytosol] + H+ [cytosol]
   Genes: proP

87. Cyanate transport via proton symport (periplasm)
   Cyanate [periplasm] + H+ [periplasm] -> Cyanate [cytosol] + H+ [cytosol]
   Genes: cynX

88. D-cysteine uptake via ABC system (periplasm)
   ATP [cytosol] + H2O [cytosol] + D-Cysteine [periplasm] -> ADP [cytosol] + D-Cysteine [cytosol] + H+ [cytosol] + Phosphate [cytosol]

89. Cytidine transport in via proton symport (periplasm)
   Cytidine [periplasm] + H+ [periplasm] -> Cytidine [cytosol] + H+ [cytosol]
   Genes: nupC or nupG

90. Cytidine transport in via proton symport (periplasm)
   Cytidine [periplasm] + H+ [periplasm] <-> Cytidine [cytosol] + H+ [cytosol]
   Genes: xapB

91. D-lactate transport via proton symport (periplasm)
   H+ [periplasm] + D-Lactate [periplasm] <-> H+ [cytosol] + D-Lactate [cytosol]
   Genes: lldP or glcA

92. Deoxyadenosine transport in via proton symport (periplasm)
   Deoxyadenosine [periplasm] + H+ [periplasm] -> Deoxyadenosine [cytosol] + H+ [cytosol]
   Genes: nupG or nupC

93. D-alanine transport in via proton symport (periplasm)
   D-Alanine [periplasm] + H+ [periplasm] -> D-Alanine [cytosol] + H+ [cytosol]
   Genes: cycA

94. M-diaminopimelic acid ABC transport (periplasm)
   ATP [cytosol] + H2O [cytosol] + Meso-2,6-Diaminoheptanedioate [periplasm] -> Meso-2,6-Diaminoheptanedioate [cytosol] + ADP [cytosol] + H+ [cytosol] + Phosphate [cytosol]

95. Deoxycytidine transport in via proton symport (periplasm)
   Deoxycytidine [periplasm] + H+ [periplasm] -> Deoxycytidine [cytosol] + H+ [cytosol]
   Genes: nupC or nupG

96. 2-dehydro-3-deoxy-D-gluconate transport via proton symport, reversible (periplasm)
   2-Dehydro-3-deoxy-D-gluconate [periplasm] + H+ [periplasm] <-> 2-Dehydro-3-deoxy-D-gluconate [cytosol] + H+ [cytosol]
   Genes: kdgT

97. Deoxyguanosine transport in via proton symport (periplasm)
   Deoxyguanosine [periplasm] + H+ [periplasm] -> Deoxyguanosine [cytosol] + H+ [cytosol]
   Genes: nupG

98. Dihydroxyacetone transport via facilitated diffusion (periplasm)
   Dihydroxyacetone [periplasm] <-> Dihydroxyacetone [cytosol]

99. Deoxyinosine transport in via proton symport (periplasm)
   Deoxyinosine [periplasm] + H+ [periplasm] -> Deoxyinosine [cytosol] + H+ [cytosol]
   Genes: nupG

100. Dimethyl sulfoxide transport via diffusion (periplasm)
   Dimethyl sulfoxide [periplasm] <-> Dimethyl sulfoxide [cytosol]
   Genes: none (spontaneous)

101. D-serine transport in via proton symport (periplasm)
   H+ [periplasm] + D-Serine [periplasm] -> H+ [cytosol] + D-Serine [cytosol]
   Genes: cycA

102. Deoxyuridine transport in via proton symport (periplasm)
   Deoxyuridine [periplasm] + H+ [periplasm] -> Deoxyuridine [cytosol] + H+ [cytosol]
   Genes: nupG or nupC

103. Ethanolamine transport in via proton symport
   Ethanolamine [periplasm] + H+ [periplasm] -> Ethanolamine [cytosol] + H+ [cytosol]

104. Ethanesulfonate transport via ABC system (periplasm)
   ATP [cytosol] + H2O [cytosol] + Ethanesulfonate [periplasm] -> ADP [cytosol] + Ethanesulfonate [cytosol] + H+ [cytosol] + Phosphate [cytosol]
   Genes: ssuA and ssuB and ssuC

105. Ethanol reversible transport via diffusion (periplasm)
   Ethanol [periplasm] <-> Ethanol [cytosol]
   Genes: none (spontaneous)

106. Fructose-6-phosphate transport via phosphate antiport (periplasm)
   2 Phosphate [cytosol] + D-Fructose 6-phosphate [periplasm] -> D-Fructose 6-phosphate [cytosol] + 2 Phosphate [periplasm]
   Genes: uhpT

107. Formaldehyde transport via diffusion (periplasm)
   Formaldehyde [periplasm] <-> Formaldehyde [cytosol]
   Genes: none (spontaneous)

108. Enterochelin transport (secretion)
   Enterochelin [cytosol] + H+ [periplasm] -> H+ [cytosol] + Enterochelin [periplasm]
   Genes: entS

109. Fructoselysine transport via proton symport (periplasm)
   Fructoselysine [periplasm] + H+ [periplasm] -> Fructoselysine [cytosol] + H+ [cytosol]
   Genes: frlA

110. D-fructuronate transport via proton symport, reversible (periplasm)
   D-Fructuronate [periplasm] + H+ [periplasm] <-> D-Fructuronate [cytosol] + H+ [cytosol]
   Genes: gntP

111. Fructose transport via PEP:Pyr PTS (f6p generating) (periplasm)
   Phosphoenolpyruvate [cytosol] + D-Fructose [periplasm] -> D-Fructose 6-phosphate [cytosol] + Pyruvate [cytosol]
   Genes: manX and manY and manZ and ptsH and ptsI

112. D-fructose transport via PEP:Pyr PTS (periplasm)
   Phosphoenolpyruvate [cytosol] + D-Fructose [periplasm] -> D-Fructose 1-phosphate [cytosol] + Pyruvate [cytosol]
   Genes: fruA and fruB and ptsH and ptsI

113. L-fucose transport via proton symport (periplasm)
   L-Fucose [periplasm] + H+ [periplasm] <-> L-Fucose [cytosol] + H+ [cytosol]
   Genes: fucP

114. Fumarate transport via proton symport (2 H) (periplasm)
   Fumarate [periplasm] + 2 H+ [periplasm] -> Fumarate [cytosol] + 2 H+ [cytosol]
   Genes: dctA

115. Fumarate transport via proton symport (3 H) (periplasm)
   Fumarate [periplasm] + 3 H+ [periplasm] -> Fumarate [cytosol] + 3 H+ [cytosol]
   Genes: dcuA or dcuB or dcuC

116. Sn-glycerol-3-phosphocholine transport via ABC system (periplasm)
   ATP [cytosol] + H2O [cytosol] + Sn-Glycero-3-phosphocholine [periplasm] -> ADP [cytosol] + Sn-Glycero-3-phosphocholine [cytosol] + H+ [cytosol] + Phosphate [cytosol]
   Genes: ugpA and ugpB and ugpC and ugpE

117. Sn-glycerol-3-phosphoethanolamine transport via ABC system (periplasm)
   ATP [cytosol] + H2O [cytosol] + Sn-Glycero-3-phosphoethanolamine [periplasm] -> ADP [cytosol] + Sn-Glycero-3-phosphoethanolamine [cytosol] + H+ [cytosol] + Phosphate [cytosol]
   Genes: ugpA and ugpB and ugpC and ugpE

118. Sn-glycerol-3-phosphoglycerol transport via ABC system (periplasm)
   ATP [cytosol] + H2O [cytosol] + Glycerophosphoglycerol [periplasm] -> ADP [cytosol] + Glycerophosphoglycerol [cytosol] + H+ [cytosol] + Phosphate [cytosol]
   Genes: ugpA and ugpB and ugpC and ugpE

119. Sn-glycerol-3-phosphoethanolamine transport via ABC system (periplasm)
   ATP [cytosol] + H2O [cytosol] + Sn-Glycero-3-phospho-1-inositol [periplasm] -> ADP [cytosol] + Sn-Glycero-3-phospho-1-inositol [cytosol] + H+ [cytosol] + Phosphate [cytosol]
   Genes: ugpA and ugpB and ugpC and ugpE

120. Sn-glycerol-3-phosphoserine transport via ABC system (periplasm)
   ATP [cytosol] + H2O [cytosol] + Glycerophosphoserine [periplasm] -> ADP [cytosol] + Glycerophosphoserine [cytosol] + H+ [cytosol] + Phosphate [cytosol]
   Genes: ugpA and ugpB and ugpC and ugpE

121. Glucose-6-phosphate transport via phosphate antiport (periplasm)
   2 Phosphate [cytosol] + D-Glucose 6-phosphate [periplasm] -> D-Glucose 6-phosphate [cytosol] + 2 Phosphate [periplasm]
   Genes: uhpT

122. L-galactonate transport via proton symport (periplasm)
   L-Galactonate [periplasm] + H+ [periplasm] -> L-Galactonate [cytosol] + H+ [cytosol]
   Genes: lgoT

123. D-galactonate transport via proton symport (periplasm)
   D-Galactonate [periplasm] + H+ [periplasm] -> D-Galactonate [cytosol] + H+ [cytosol]
   Genes: dgoT

124. D-galactarte transport via proton symport, reversible (periplasm)
   D-Galactarate [periplasm] + H+ [periplasm] <-> D-Galactarate [cytosol] + H+ [cytosol]
   Genes: gudP or garP

125. Galactitol transport via PEP:Pyr PTS (periplasm)
   Phosphoenolpyruvate [cytosol] + Galactitol [periplasm] -> Galactitol 1-phosphate [cytosol] + Pyruvate [cytosol]
   Genes: gatA and gatB and gatC and ptsH and ptsI

126. D-galacturonate transport via proton symport, reversible (periplasm)
   D-Galacturonate [periplasm] + H+ [periplasm] <-> D-Galacturonate [cytosol] + H+ [cytosol]
   Genes: exuT

127. D-galactose transport via ABC system (periplasm), EC 3.6.3.17
   ATP [cytosol] + H2O [cytosol] + D-Galactose [periplasm] -> ADP [cytosol] + D-Galactose [cytosol] + H+ [cytosol] + Phosphate [cytosol]
   Genes: (mglA and mglB and mglC) or (yjfF and ytfQ and ytfR and ytfT)

128. D-galactose transport in via proton symport (periplasm)
   D-Galactose [periplasm] + H+ [periplasm] -> D-Galactose [cytosol] + H+ [cytosol]
   Genes: galP

129. D-Glucosamine 6-phosphate transport via phosphate antiport (periplasm)
   2 Phosphate [cytosol] + D-Glucosamine 6-phosphate [periplasm] -> D-Glucosamine 6-phosphate [cytosol] + 2 Phosphate [periplasm]
   Genes: uhpT

130. D-glucosamine transport via PEP:Pyr PTS (periplasm)
   Phosphoenolpyruvate [cytosol] + D-Glucosamine [periplasm] -> D-Glucosamine 6-phosphate [cytosol] + Pyruvate [cytosol]
   Genes: manX and manY and manZ and ptsH and ptsI

131. D-gluconate transport via proton symport, reversible (periplasm)
   D-Gluconate [periplasm] + H+ [periplasm] <-> D-Gluconate [cytosol] + H+ [cytosol]
   Genes: gntP or gntU or gntT or idnT

132. D-glucarate transport via proton symport, reversible (periplasm)
   D-Glucarate [periplasm] + H+ [periplasm] <-> D-Glucarate [cytosol] + H+ [cytosol]
   Genes: garP or gudP

133. D-glucuronate transport via proton symport, reversible (periplasm)
   D-Glucuronate [periplasm] + H+ [periplasm] <-> D-Glucuronate [cytosol] + H+ [cytosol]
   Genes: kdgT or exuT

134. D-glucose transport via ABC system (periplasm), EC 3.6.3.17
   ATP [cytosol] + H2O [cytosol] + D-Glucose [periplasm] -> ADP [cytosol] + D-Glucose [cytosol] + H+ [cytosol] + Phosphate [cytosol]
   Genes: mglA and mglB and mglC

135. D-glucose transport via PEP:Pyr PTS (periplasm)
   Phosphoenolpyruvate [cytosol] + D-Glucose [periplasm] -> D-Glucose 6-phosphate [cytosol] + Pyruvate [cytosol]
   Genes: (crr and malX and ptsH and ptsI) or (crr and ptsG and ptsH and ptsI) or (manX and manY and manZ and ptsH and ptsI)

136. D-glucose transport in via proton symport (periplasm)
   D-Glucose [periplasm] + H+ [periplasm] -> D-Glucose [cytosol] + H+ [cytosol]
   Genes: galP

137. L-glutamine transport via ABC system (periplasm), EC 3.6.3.21
   ATP [cytosol] + H2O [cytosol] + L-Glutamine [periplasm] -> ADP [cytosol] + L-Glutamine [cytosol] + H+ [cytosol] + Phosphate [cytosol]
   Genes: glnH and glnP and glnQ

138. L-glutamate transport via ABC system (periplasm), EC 3.6.3.21
   ATP [cytosol] + H2O [cytosol] + L-Glutamate [periplasm] -> ADP [cytosol] + L-Glutamate [cytosol] + H+ [cytosol] + Phosphate [cytosol]
   Genes: gltI and gltJ and gltK and gltL

139. 4-aminobutyrate/glutamate antiport (periplasm)
   4-Aminobutanoate [cytosol] + L-Glutamate [periplasm] <-> L-Glutamate [cytosol] + 4-Aminobutanoate [periplasm]
   Genes: gadC

140. 4-aminobutyrate transport in via proton symport (periplasm)
   4-Aminobutanoate [periplasm] + H+ [periplasm] -> 4-Aminobutanoate [cytosol] + H+ [cytosol]
   Genes: gabP

141. L-glutamate transport via proton symport, reversible (periplasm)
   L-Glutamate [periplasm] + H+ [periplasm] <-> L-Glutamate [cytosol] + H+ [cytosol]
   Genes: gltP

142. Na+/glutamate symport (periplasm)
   L-Glutamate [periplasm] + Sodium [periplasm] -> L-Glutamate [cytosol] + Sodium [cytosol]
   Genes: gltS

143. Glyceraldehyde facilitated diffusion (periplasm)
   D-Glyceraldehyde [periplasm] <-> D-Glyceraldehyde [cytosol]
   Genes: glpF

144. Glycine betaine transport via ABC system (periplasm)
   ATP [cytosol] + H2O [cytosol] + Glycine betaine [periplasm] -> ADP [cytosol] + Glycine betaine [cytosol] + H+ [cytosol] + Phosphate [cytosol]
   Genes: yehW and yehX and yehY and osmF

145. Glycine betaine transport via proton symport (periplasm)
   Glycine betaine [periplasm] + H+ [periplasm] -> Glycine betaine [cytosol] + H+ [cytosol]
   Genes: yeaV or proP

146. Sn-Glycerol 2-phosphate transport via ABC system (periplasm)
   ATP [cytosol] + H2O [cytosol] + Glycerol 2-phosphate [periplasm] -> ADP [cytosol] + Glycerol 2-phosphate [cytosol] + H+ [cytosol] + Phosphate [cytosol]
   Genes: ugpA and ugpB and ugpC and ugpE

147. Sn-Glycerol 3-phosphate transport via ABC system (periplasm), EC 3.6.3.20
   ATP [cytosol] + H2O [cytosol] + Glycerol 3-phosphate [periplasm] -> ADP [cytosol] + Glycerol 3-phosphate [cytosol] + H+ [cytosol] + Phosphate [cytosol]
   Genes: ugpA and ugpB and ugpC and ugpE

148. Glycerol-3-phosphate : phosphate antiporter (periplasm)
   Phosphate [cytosol] + Glycerol 3-phosphate [periplasm] -> Glycerol 3-phosphate [cytosol] + Phosphate [periplasm]
   Genes: glpT

149. D-glycerate transport via proton symport, reversible (periplasm)
   (R)-Glycerate [periplasm] + H+ [periplasm] <-> (R)-Glycerate [cytosol] + H+ [cytosol]
   Genes: gudP or garP

150. Glycolate transport via proton symport, reversible (periplasm)
   Glycolate [periplasm] + H+ [periplasm] <-> Glycolate [cytosol] + H+ [cytosol]
   Genes: lldP or glcA

151. Glycolate transport via sodium symport (periplasm)
   Glycolate [periplasm] + Sodium [periplasm] -> Glycolate [cytosol] + Sodium [cytosol]
   Genes: actP

152. Glycerol transport via channel (periplasm)
   Glycerol [cytosol] <-> Glycerol [periplasm]
   Genes: glpF (can also be spontaneous)

153. Glycine transport in via proton symport (periplasm)
   Glycine [periplasm] + H+ [periplasm] -> Glycine [cytosol] + H+ [cytosol]
   Genes: cycA or yeaV

154. Glycine transport in via proton symport (periplasm)
   Glycine [periplasm] + H+ [periplasm] <-> Glycine [cytosol] + H+ [cytosol]

155. Glycine transport in via sodium symport (periplasm)
   Glycine [periplasm] + Sodium [periplasm] -> Glycine [cytosol] + Sodium [cytosol]
   Genes: yaaJ

156. Guanosine transport in via proton symport (periplasm)
   Guanosine [periplasm] + H+ [periplasm] -> Guanosine [cytosol] + H+ [cytosol]
   Genes: nupG

157. Guanine transport in via proton symport (periplasm)
   Guanine [periplasm] + H+ [periplasm] -> Guanine [cytosol] + H+ [cytosol]
   Genes: xanP

158. Guanine transport via diffusion (periplasm)
   Guanine [periplasm] <-> Guanine [cytosol]

159. H2O transport via diffusion (periplasm)
   H2O [periplasm] <-> H2O [cytosol]
   Genes: aqpZ (can also be spontaneous)

160. H2s transport (periplasm)
   Hydrogen sulfide [cytosol] -> Hydrogen sulfide [periplasm]
   Genes: none (spontaneous)

161. Hydrogen transport diffusion (periplasm)
   H2 [periplasm] <-> H2 [cytosol]
   Genes: none (spontaneous)

162. 3-hydroxycinnamic acid transport via proton symport, reversible (periplasm)
   3-hydroxycinnamic acid [periplasm] + H+ [periplasm] <-> 3-hydroxycinnamic acid [cytosol] + H+ [cytosol]
   Genes: mhpT

163. Hexanoate transport via proton symport, reversible (periplasm)
   H+ [periplasm] + Hexanoate (n-C6:0) [periplasm] <-> H+ [cytosol] + Hexanoate (n-C6:0) [cytosol]
   Genes: atoE

164. L-histidine transport via ABC system (periplasm), EC 3.6.3.21
   ATP [cytosol] + H2O [cytosol] + L-Histidine [periplasm] -> ADP [cytosol] + H+ [cytosol] + L-Histidine [cytosol] + Phosphate [cytosol]
   Genes: hisJ and hisM and hisP and hisQ

165. L-histidine reversible transport via proton symport (periplasm)
   H+ [periplasm] + L-Histidine [periplasm] <-> H+ [cytosol] + L-Histidine [cytosol]
   Genes: aroP

166. L-homoserineserine efflux via proton symport
   L-Homoserine [cytosol] + H+ [periplasm] -> H+ [cytosol] + L-Homoserine [periplasm]
   Genes: rhtA or rhtB

167. 3-(3-hydroxyphenyl)propionate transport via proton symport, reversible (periplasm)
   3-(3-hydroxy-phenyl)propionate [periplasm] + H+ [periplasm] <-> 3-(3-hydroxy-phenyl)propionate [cytosol] + H+ [cytosol]
   Genes: mhpT

168. Hypoxanthine transport (periplasm)
   Hypoxanthine [periplasm] <-> Hypoxanthine [cytosol]

169. L-idonate transport via proton symport, reversible (periplasm), EC 3.6.3
   H+ [periplasm] + L-Idonate [periplasm] <-> H+ [cytosol] + L-Idonate [cytosol]
   Genes: idnT

170. L-isoleucine transport via ABC system (periplasm)
   ATP [cytosol] + H2O [cytosol] + L-Isoleucine [periplasm] -> ADP [cytosol] + H+ [cytosol] + L-Isoleucine [cytosol] + Phosphate [cytosol]
   Genes: livF and livG and livH and livJ and livM

171. L-isoleucine reversible transport via proton symport (periplasm)
   H+ [periplasm] + L-Isoleucine [periplasm] <-> H+ [cytosol] + L-Isoleucine [cytosol]
   Genes: brnQ

Subsystem: Transport, Inner Membrane